# De Novo Triacylglycerol Biosynthesis TG(18:4(6Z,9Z,12Z,15Z)/20:1(11Z)/20:4(8Z,11Z,14Z,17Z)) (SMP0067303, PW068313)

Organism: Mus musculus
Category: Metabolic

## Summary
A triglyceride (TG, triacylglycerol, TAG, or triacylglyceride) is an ester derived from glycerol and three fatty acids. Triglycerides are the main constituents of body fat in humans and other animals, as well as vegetable fat. They are also present in the blood to enable the bidirectional transference of adipose fat and blood glucose from the liver, and are a major component of human skin oils (Wikipedia). De novo biosynthesis of triglycerides is also known as the phosphatidic acid pathway, and it is mainly associated with the liver and adipose tissue. All membrane-localized enzymes are coloured dark green in the image. First, dihydroxyacetone phosphate (or glycerone phosphate) from glycolysis is used by the cytosolic enzyme glycerol-3-phosphate dehydrogenase [NAD(+)] to synthesize sn-glycerol 3-phosphate. Second, the mitochondrial outer membrane enzyme glycerol-3-phosphate acyltransferase esterifies an acyl-group to the sn-1 position of sn-glycerol 3-phosphate to form 1-acyl-sn-glycerol 3-phosphate (lysophosphatidic acid or LPA). The next three steps are localized to the endoplasmic reticulum membrane. The enzyme 1-acyl-sn-glycerol-3-phosphate acyltransferase converts LPA into phosphatidic acid (1,2-diacyl-sn-glycerol 3-phosphate) by esterifying an acyl-group to the sn-2 position of the glycerol backbone. Next, magnesium-dependent phosphatidate phosphatase catalyzes the conversion of phosphatidic acid into diacylglycerol. Last, the enzyme diacylglycerol O-acyltransferase synthesizes triacylglycerol from diacylglycerol and a fatty acyl-CoA.

## Proteins
Diacylglycerol O-acyltransferase 1 (Dgat1, Q9Z2A7); Glycerol-3-phosphate acyltransferase 1, mitochondrial (Gpam, Q61586); Phosphatidate phosphatase LPIN1 (Lpin1, Q91ZP3); 1-acyl-sn-glycerol-3-phosphate acyltransferase beta (Agpat2, Q8K3K7); Glycerol-3-phosphate dehydrogenase [NAD(+)], cytoplasmic (Gpd1, P13707)

## Metabolites
Coenzyme A; DG(18:4(6Z,9Z,12Z,15Z)/20:1(11Z)/0:0); Dihydroxyacetone phosphate; Eicosatetraenoyl-CoA; Glycerol 3-phosphate; Gondoyl-CoA; Hydrogen Ion; LPA(18:4(6Z,9Z,12Z,15Z)/0:0); NAD; NADH; PA(18:4(6Z,9Z,12Z,15Z)/20:1(11Z)); Phosphate; Stearidonoyl-CoA; TG(18:4(6Z,9Z,12Z,15Z)/20:1(11Z)/20:4(8Z,11Z,14Z,17Z)); Water

## Reactions and transport
1. NADH + Dihydroxyacetone phosphate + Hydrogen Ion => NAD + Glycerol 3-phosphate; catalyst: Glycerol-3-phosphate dehydrogenase [NAD(+)], cytoplasmic (Gpd1)
2. Glycerol 3-phosphate + Stearidonoyl-CoA => Coenzyme A + LPA(18:4(6Z,9Z,12Z,15Z)/0:0); catalyst: Glycerol-3-phosphate acyltransferase 1, mitochondrial (Gpam)
3. Transport: LPA(18:4(6Z,9Z,12Z,15Z)/0:0) [Mitochondrial Outer Membrane] => LPA(18:4(6Z,9Z,12Z,15Z)/0:0) [Endoplasmic Reticulum Membrane]
4. Gondoyl-CoA + LPA(18:4(6Z,9Z,12Z,15Z)/0:0) => Coenzyme A + PA(18:4(6Z,9Z,12Z,15Z)/20:1(11Z)); catalyst: 1-acyl-sn-glycerol-3-phosphate acyltransferase beta (Agpat2)
5. Water + PA(18:4(6Z,9Z,12Z,15Z)/20:1(11Z)) => DG(18:4(6Z,9Z,12Z,15Z)/20:1(11Z)/0:0) + Phosphate; catalyst: Phosphatidate phosphatase LPIN1 (Lpin1)
6. DG(18:4(6Z,9Z,12Z,15Z)/20:1(11Z)/0:0) + Eicosatetraenoyl-CoA => Coenzyme A + TG(18:4(6Z,9Z,12Z,15Z)/20:1(11Z)/20:4(8Z,11Z,14Z,17Z)); catalyst: Diacylglycerol O-acyltransferase 1 (Dgat1)

## Linked pathways
Glycolysis via Dihydroxyacetone phosphate